AGORA2 Moraxella catarrhalis 12P80B1: Lysine metabolism
Organism: Moraxella catarrhalis 12P80B1
7 reactions and 7 genes.
Reactions are grouped by the subsystem they have in other AGORA2 strains.

- L-Aspartate 4-semialdehyde + Pyruvate ⇌ 4-hydroxy-tetrahydrodipicolinate + H2O + H+ in the cytoplasm. 4-hydroxy-tetrahydrodipicolinate synthase, encoded by 857577.3.1097.peg.
- 4-hydroxy-tetrahydrodipicolinate + H+ + NADH ⇌ H2O + NAD+ + 2,3,4,5-Tetrahydrodipicolinate in the cytoplasm. 4-hydroxy-tetrahydrodipicolinate reductase, encoded by 857577.3.1222.peg.
- H2O + Succinyl-CoA + 2,3,4,5-Tetrahydrodipicolinate → CoA + N-Succinyl-2-L-amino-6-oxoheptanedioate in the cytoplasm. tetrahydrodipicolinate succinylase (EC 2.3.1.117), encoded by 857577.3.1471.peg. MetaNetX MNXR5036.
- H2O + N6-Acetyl-LL-2,6-diaminoheptanedioate ⇌ LL-2,6-Diaminoheptanedioate + Acetate in the cytoplasm. N-acetyl-L,L-diaminopimelate deacetylase (EC 3.5.1.47), encoded by 857577.3.1871_17.peg. MetaNetX MNXR6536.
- meso-2,6-Diaminoheptanedioate + H+ → CO2 + L-lysine in the cytoplasm. diaminopimelate decarboxylase (EC 4.1.1.20), encoded by E9O_09169. MetaNetX MNXR1430.
- L-lysine ⇌ (3S)-3,6-Diaminohexanoate in the cytoplasm. Lysine 2,3-aminomutase (EC 5.4.3.2), encoded by E9O_02042. MetaNetX MNXR3345.
- H2O + N-Succinyl-LL-2,6-diaminoheptanedioate → LL-2,6-Diaminoheptanedioate + Succinate in the cytoplasm. succinyl-diaminopimelate desuccinylase (EC 3.5.1.18), encoded by 857577.3.1194.peg. MetaNetX MNXR4792.

Genes: 857577.3.1222.peg, 857577.3.1097.peg, 857577.3.1871_17.peg, E9O_09169, E9O_02042, 857577.3.1194.peg, 857577.3.1471.peg